# Microbial metabolism in diverse environments - Xylophilus rhododendri (part 1 of 2)
KEGG pathway xyk01120
Organism: Xylophilus rhododendri (Prokaryotes > Bacteria > Betaproteobacteria > Xylophilus)
Derived from the reference map by orthology, which does not show that the pathway is active here.
Class: Pathway map

Nicotinate degradation, nicotinate => fumarate (module M00622, complete in this genome):
Step 1: Nicotinate <=> 6-Hydroxynicotinate. Nicotinate + H2O + 2 Ferricytochrome <=> 6-Hydroxynicotinate + 2 Ferrocytochrome + 2 H+ (R09473, EC 1.17.2.1). Catalysed by nicotinate dehydrogenase subunit A: GT347_16825; nicotinate dehydrogenase subunit B: GT347_16820.
Step 2: 6-Hydroxynicotinate <=> 2,5-Dihydroxypyridine. 6-Hydroxynicotinate + NADH + Oxygen + H+ <=> 2,5-Dihydroxypyridine + NAD+ + CO2 + H2O (R08764, EC 1.14.13.114). Catalysed by 6-hydroxynicotinate 3-monooxygenase: GT347_16855.
Step 3: 2,5-Dihydroxypyridine <=> N-Formylmaleamic acid. 2,5-Dihydroxypyridine + Oxygen <=> N-Formylmaleamic acid (R09125, EC 1.13.11.9). Catalysed by 2,5-dihydroxypyridine 5,6-dioxygenase: GT347_17965.
Step 4: N-Formylmaleamic acid <=> Maleamate. N-Formylmaleamic acid + H2O <=> Maleamate + Formate (R09126, EC 3.5.1.106). Catalysed by N-formylmaleamate deformylase: GT347_17960.
Step 5: Maleamate <=> Maleic acid. Maleic acid + Ammonia <=> Maleamate + H2O (R03540, EC 3.5.1.107). Catalysed by maleamate amidohydrolase: GT347_17970.
Step 6: Maleic acid <=> Fumarate (R01087, EC 5.2.1.1). Catalysed by maleate isomerase: GT347_01925, GT347_17955, GT347_22545.

Pentose phosphate pathway, non-oxidative phase, fructose-6P => ribose-5P (module M00007, complete in this genome):
Step 1: D-Fructose 6-phosphate + D-Glyceraldehyde 3-phosphate <=> D-Erythrose 4-phosphate + D-Xylulose 5-phosphate (R01067, EC 2.2.1.1). Catalysed by transketolase: tkt (GT347_12835), GT347_20555, GT347_20560.
Step 2: D-Erythrose 4-phosphate + D-Fructose 6-phosphate <=> Sedoheptulose 7-phosphate + D-Glyceraldehyde 3-phosphate. Sedoheptulose 7-phosphate + D-Glyceraldehyde 3-phosphate <=> D-Erythrose 4-phosphate + D-Fructose 6-phosphate (R08575, EC 2.2.1.2). Catalysed by transaldolase: tal (GT347_09785).
Step 3: Sedoheptulose 7-phosphate + D-Glyceraldehyde 3-phosphate <=> D-Ribose 5-phosphate + D-Xylulose 5-phosphate (R01641, EC 2.2.1.1). Catalysed by transketolase: tkt, GT347_20555, GT347_20560.
Step 4: D-Xylulose 5-phosphate <=> D-Ribulose 5-phosphate. D-Ribulose 5-phosphate <=> D-Xylulose 5-phosphate (R01529, EC 5.1.3.1). Catalysed by ribulose-phosphate 3-epimerase: GT347_11950.
Step 5: D-Ribulose 5-phosphate <=> D-Ribose 5-phosphate. D-Ribose 5-phosphate <=> D-Ribulose 5-phosphate (R01056, EC 5.3.1.6). Catalysed by ribose 5-phosphate isomerase A: rpiA (GT347_03810).

CAM (Crassulacean acid metabolism), dark (module M00168, complete in this genome):
Step 1: Phosphoenolpyruvate + CO2 <=> Oxaloacetate. Orthophosphate + Oxaloacetate <=> H2O + Phosphoenolpyruvate + CO2 (R00345, EC 4.1.1.31). Catalysed by phosphoenolpyruvate carboxylase: GT347_20475.
Step 2: Oxaloacetate <=> (S)-Malate. (S)-Malate + NAD+ <=> Oxaloacetate + NADH + H+ (R00342, EC 1.1.1.37). Catalysed by malate dehydrogenase: GT347_23410.

Reductive pentose phosphate cycle (Calvin cycle) (module M00165, partly present):
Step 1: CO2 + D-Ribulose 1,5-bisphosphate <=> 3-Phospho-D-glycerate. Reaction R00024. No gene is listed for this step.
Step 2: 3-Phospho-D-glycerate <=> 3-Phospho-D-glyceroyl phosphate. ATP + 3-Phospho-D-glycerate <=> ADP + 3-Phospho-D-glyceroyl phosphate (R01512, EC 2.7.2.3). Catalysed by phosphoglycerate kinase: pgk (GT347_12435).
Step 3: 3-Phospho-D-glyceroyl phosphate <=> D-Glyceraldehyde 3-phosphate. D-Glyceraldehyde 3-phosphate + Orthophosphate + NAD+ <=> 3-Phospho-D-glyceroyl phosphate + NADH + H+ (R01061, EC 1.2.1.12). Catalysed by glyceraldehyde 3-phosphate dehydrogenase (phosphorylating): gap (GT347_12830).
Step 4: D-Glyceraldehyde 3-phosphate <=> Glycerone phosphate (R01015, EC 5.3.1.1). Catalysed by triosephosphate isomerase (TIM): GT347_26170.
Step 5: D-Glyceraldehyde 3-phosphate + Glycerone phosphate <=> D-Fructose 1,6-bisphosphate. D-Fructose 1,6-bisphosphate <=> Glycerone phosphate + D-Glyceraldehyde 3-phosphate (R01068, EC 4.1.2.13). Catalysed by fructose-bisphosphate aldolase, class II: GT347_13625.
Step 6: D-Fructose 1,6-bisphosphate <=> D-Fructose 6-phosphate. D-Fructose 1,6-bisphosphate + H2O <=> D-Fructose 6-phosphate + Orthophosphate (R00762, EC 3.1.3.11). Catalysed by fructose-1,6-bisphosphatase I: GT347_04965.
Step 7: D-Fructose 6-phosphate + D-Glyceraldehyde 3-phosphate <=> D-Erythrose 4-phosphate + D-Xylulose 5-phosphate. Reaction R01067 (tkt, GT347_20555, GT347_20560), as in step 1 of module M00007.
Step 8: D-Erythrose 4-phosphate + Glycerone phosphate <=> Sedoheptulose 1,7-bisphosphate. Sedoheptulose 1,7-bisphosphate <=> Glycerone phosphate + D-Erythrose 4-phosphate (R01829, EC 4.1.2.13). Catalysed by fructose-bisphosphate aldolase, class II: GT347_13625.
Step 9: From the product of step 7: D-Erythrose 4-phosphate + D-Fructose 6-phosphate <=> Sedoheptulose 7-phosphate + D-Glyceraldehyde 3-phosphate. Reaction R08575 (tal), as in step 2 of module M00007.
Step 10: From the product of step 8: Sedoheptulose 1,7-bisphosphate <=> Sedoheptulose 7-phosphate. Reaction R01845. No gene is listed for this step.
Step 11: Sedoheptulose 7-phosphate + D-Glyceraldehyde 3-phosphate <=> D-Ribose 5-phosphate + D-Xylulose 5-phosphate. Reaction R01641 (tkt, GT347_20555, GT347_20560), as in step 3 of module M00007.
Step 12: D-Ribose 5-phosphate <=> D-Ribulose 5-phosphate. Reaction R01056 (rpiA), as in step 5 of module M00007.
Step 13: From the product of step 11: D-Xylulose 5-phosphate <=> D-Ribulose 5-phosphate. Reaction R01529 (GT347_11950), as in step 4 of module M00007.
Step 14: D-Ribulose 5-phosphate <=> D-Ribulose 1,5-bisphosphate. Reaction R01523. No gene is listed for this step.

Methylaspartate cycle (module M00740, partly present):
Step 1: Oxaloacetate + Acetyl-CoA <=> Citrate. Citrate + CoA <=> Acetyl-CoA + H2O + Oxaloacetate (R00351, EC 2.3.3.1, 2.3.3.5). Catalysed by citrate synthase: GT347_20895, GT347_23375, GT347_24770; 2-methylcitrate synthase: prpC (GT347_22165).
Step 2: Citrate <=> cis-Aconitate. Citrate <=> cis-Aconitate + H2O (R01325, EC 4.2.1.3). Catalysed by aconitate hydratase 2 / 2-methylisocitrate dehydratase: acnB (GT347_23430); aconitate hydratase A / 2-methylisocitrate dehydratase: acnA (GT347_08720).
Step 3: cis-Aconitate <=> Isocitrate. Isocitrate <=> cis-Aconitate + H2O (R01900, EC 4.2.1.3). Catalysed by aconitate hydratase 2 / 2-methylisocitrate dehydratase: acnB; aconitate hydratase A / 2-methylisocitrate dehydratase: acnA.
Step 4: Isocitrate <=> Oxalosuccinate. Isocitrate + NADP+ <=> Oxalosuccinate + NADPH + H+ (R01899, EC 1.1.1.42). Catalysed by isocitrate dehydrogenase: GT347_04200, GT347_26480.
Step 5: Oxalosuccinate <=> 2-Oxoglutarate. Oxalosuccinate <=> 2-Oxoglutarate + CO2 (R00268, EC 1.1.1.42). Catalysed by isocitrate dehydrogenase: GT347_04200, GT347_26480.
Step 6: 2-Oxoglutarate <=> L-Glutamate. L-Glutamate + NADP+ + H2O <=> 2-Oxoglutarate + Ammonia + NADPH + H+ (R00248, EC 1.4.1.13, 1.4.1.3). Catalysed by glutamate dehydrogenase (NAD(P)+): GT347_02865; glutamate synthase (NADPH) large chain: GT347_09525; glutamate synthase (NADPH) small chain: gltD (GT347_09520).
Step 7: L-Glutamate <=> L-threo-3-Methylaspartate. Reaction R00262. No gene is listed for this step.
Step 8: L-threo-3-Methylaspartate <=> Mesaconate. L-threo-3-Methylaspartate <=> Mesaconate + Ammonia (R03696, EC 4.3.1.2). Catalysed by methylaspartate ammonia-lyase: GT347_12540.
Step 9: Mesaconate <=> 2-Methylfumaryl-CoA. Reaction R10904. No gene is listed for this step.
Step 10: 2-Methylfumaryl-CoA <=> L-erythro-3-Methylmalyl-CoA. Reaction R05076. No gene is listed for this step.
Step 11: L-erythro-3-Methylmalyl-CoA <=> Glyoxylate. Propanoyl-CoA + Glyoxylate <=> L-erythro-3-Methylmalyl-CoA (R00934, EC 4.1.3.24). Catalysed by malyl-CoA/(S)-citramalyl-CoA lyase: GT347_12545.
Step 12: Glyoxylate + Acetyl-CoA <=> L-Malyl-CoA. L-Malyl-CoA <=> Acetyl-CoA + Glyoxylate (R00473, EC 4.1.3.24). Catalysed by malyl-CoA/(S)-citramalyl-CoA lyase: GT347_12545.
Step 13: L-Malyl-CoA <=> (S)-Malate. Reaction R10612. No gene is listed for this step.
Step 14: (S)-Malate <=> Oxaloacetate. Reaction R00342 (GT347_23410), as in step 2 of module M00168.

Pentose phosphate pathway (Pentose phosphate cycle) (module M00004, partly present):
Step 1: beta-D-Glucose 6-phosphate <=> D-Glucono-1,5-lactone 6-phosphate. beta-D-Glucose 6-phosphate + NADP+ <=> D-Glucono-1,5-lactone 6-phosphate + NADPH + H+ (R02736, EC 1.1.1.363, 1.1.1.49). Catalysed by glucose-6-phosphate 1-dehydrogenase: zwf (GT347_09790). Alternatively: beta-D-Glucose 6-phosphate + NAD+ <=> D-Glucono-1,5-lactone 6-phosphate + NADH + H+ (R10907, EC 1.1.1.363). Catalysed by glucose-6-phosphate 1-dehydrogenase: zwf.
Step 2: D-Glucono-1,5-lactone 6-phosphate <=> 6-Phospho-D-gluconate. Reaction R02035. No gene is listed for this step.
Step 3: 6-Phospho-D-gluconate <=> D-Ribulose 5-phosphate. Reaction R01528 or R10221. No gene is listed for this step.
Step 4: D-Ribulose 5-phosphate <=> D-Xylulose 5-phosphate. Reaction R01529 (GT347_11950), as in step 4 of module M00007.
Step 5: From the product of step 3: D-Ribulose 5-phosphate <=> D-Ribose 5-phosphate. Reaction R01056 (rpiA), as in step 5 of module M00007.
Step 6: D-Ribose 5-phosphate + D-Xylulose 5-phosphate <=> Sedoheptulose 7-phosphate + D-Glyceraldehyde 3-phosphate. Reaction R01641 (tkt, GT347_20555, GT347_20560), as in step 3 of module M00007.
Step 7: Sedoheptulose 7-phosphate + D-Glyceraldehyde 3-phosphate <=> D-Erythrose 4-phosphate + D-Fructose 6-phosphate. Reaction R08575 (tal), as in step 2 of module M00007.
Step 8: D-Erythrose 4-phosphate + D-Xylulose 5-phosphate <=> D-Fructose 6-phosphate + D-Glyceraldehyde 3-phosphate. Reaction R01067 (tkt, GT347_20555, GT347_20560), as in step 1 of module M00007.
Step 9: D-Fructose 6-phosphate <=> alpha-D-Glucose 6-phosphate. alpha-D-Glucose 6-phosphate <=> D-Fructose 6-phosphate (R13199, EC 5.3.1.9). Catalysed by glucose-6-phosphate isomerase: GT347_09780.
Step 10: alpha-D-Glucose 6-phosphate <=> beta-D-Glucose 6-phosphate (R02739, EC 5.1.3.15, 5.3.1.9). Catalysed by glucose-6-phosphate 1-epimerase: GT347_09435; glucose-6-phosphate isomerase: GT347_09780.

Reductive citrate cycle (Arnon-Buchanan cycle) (module M00173, partly present):
Step 1: Acetyl-CoA <=> Pyruvate. Reaction R01196 or R10866. No gene is listed for this step.
Step 2: Pyruvate <=> Phosphoenolpyruvate. ATP + Pyruvate + H2O <=> AMP + Phosphoenolpyruvate + Orthophosphate (R00199, EC 2.7.9.2). Catalysed by pyruvate, water dikinase: ppsA (GT347_22765).
Step 3: Phosphoenolpyruvate <=> Oxaloacetate. Reaction R00345 (GT347_20475), as in step 1 of module M00168.
Step 4: Oxaloacetate <=> (S)-Malate. Reaction R00342 (GT347_23410), as in step 2 of module M00168.
Step 5: (S)-Malate <=> Fumarate. (S)-Malate <=> Fumarate + H2O (R01082, EC 4.2.1.2). Catalysed by fumarate hydratase, class I: GT347_23520; fumarate hydratase, class II: fumC (GT347_23560), fumC (GT347_26700).
Step 6: Fumarate <=> Succinate. Quinone + Succinate <=> Hydroquinone + Fumarate (R02164, EC 1.3.5.1). Catalysed by succinate dehydrogenase iron-sulfur subunit: GT347_23385; succinate dehydrogenase cytochrome b subunit: sdhC (GT347_23400); succinate dehydrogenase membrane anchor subunit: sdhD (GT347_23395).
Step 7: Succinate <=> Succinyl-CoA. ATP + Succinate + CoA <=> ADP + Orthophosphate + Succinyl-CoA (R00405, EC 6.2.1.5). Catalysed by succinyl-CoA synthetase alpha subunit: sucD (GT347_13910); succinyl-CoA synthetase beta subunit: sucC (GT347_13905).
Step 8: Succinyl-CoA <=> 2-Oxoglutarate. Reaction R01197. No gene is listed for this step.
Step 9: 2-Oxoglutarate <=> Isocitrate. Isocitrate + NADP+ <=> 2-Oxoglutarate + CO2 + NADPH + H+ (R00267, EC 1.1.1.42). Catalysed by isocitrate dehydrogenase: GT347_04200, GT347_26480.
Step 10: Isocitrate <=> cis-Aconitate. Reaction R01900 (acnB, acnA), as in step 3 of module M00740.
Step 11: cis-Aconitate <=> Citrate. Reaction R01325 (acnB, acnA), as in step 2 of module M00740.
Step 12: Citrate <=> (3S)-Citryl-CoA. Reaction R01322. No gene is listed for this step.
Step 13: (3S)-Citryl-CoA <=> Oxaloacetate + Acetyl-CoA. Reaction R00354. No gene is listed for this step.

Formaldehyde assimilation, serine pathway (module M00346, partly present):
Step 1: Glycine <=> L-Serine. 5,10-Methylenetetrahydrofolate + Glycine + H2O <=> Tetrahydrofolate + L-Serine (R00945, EC 2.1.2.1). Catalysed by glycine hydroxymethyltransferase: GT347_14145, GT347_19795.
Step 2: L-Serine <=> Hydroxypyruvate. Reaction R00588. No gene is listed for this step.
Step 3: Hydroxypyruvate <=> D-Glycerate. D-Glycerate + NAD+ <=> Hydroxypyruvate + NADH + H+ (R01388, EC 1.1.1.29, 1.1.1.81). Catalysed by glycerate dehydrogenase: GT347_17095; glyoxylate/hydroxypyruvate reductase: GT347_04020, GT347_11300, GT347_13750, GT347_16610, GT347_24680.
Step 4: D-Glycerate <=> 2-Phospho-D-glycerate. D-Glycerate + ATP <=> 2-Phospho-D-glycerate + ADP (R08572, EC 2.7.1.165). Catalysed by glycerate 2-kinase: GT347_17100.
Step 5: 2-Phospho-D-glycerate <=> Phosphoenolpyruvate. 2-Phospho-D-glycerate <=> Phosphoenolpyruvate + H2O (R00658, EC 4.2.1.11). Catalysed by enolase 1/2/3: GT347_04490.
Step 6: Phosphoenolpyruvate <=> Oxaloacetate. Reaction R00345 (GT347_20475), as in step 1 of module M00168.
Step 7: Oxaloacetate <=> (S)-Malate. Reaction R00342 (GT347_23410), as in step 2 of module M00168.
Step 8: (S)-Malate <=> L-Malyl-CoA. Reaction R01256. No gene is listed for this step.
Step 9: L-Malyl-CoA <=> Glyoxylate. Reaction R00473 (GT347_12545), as in step 12 of module M00740.
Step 10: Glyoxylate <=> Glycine. Reaction R00588. No gene is listed for this step.

Methylcitrate cycle (module M00982, partly present):
Step 1: Oxaloacetate + Propanoyl-CoA <=> 2-Methylcitrate. 2-Methylcitrate + CoA <=> Propanoyl-CoA + Oxaloacetate + H2O (R00931, EC 2.3.3.5). Catalysed by 2-methylcitrate synthase: prpC.
Step 2: 2-Methylcitrate <=> 2-Methyl-trans-aconitate. Reaction R11263. No gene is listed for this step.
Step 3: 2-Methyl-trans-aconitate <=> (Z)-But-2-ene-1,2,3-tricarboxylate (R11264, EC 5.3.3.-). Catalysed by 2-methylaconitate isomerase: prpF (GT347_22150), GT347_26925.
Step 4: (Z)-But-2-ene-1,2,3-tricarboxylate <=> (2S,3R)-3-Hydroxybutane-1,2,3-tricarboxylate. (2S,3R)-3-Hydroxybutane-1,2,3-tricarboxylate <=> (Z)-But-2-ene-1,2,3-tricarboxylate + H2O (R04425, EC 4.2.1.99). Catalysed by aconitate hydratase 2 / 2-methylisocitrate dehydratase: acnB; aconitate hydratase A / 2-methylisocitrate dehydratase: acnA.
Step 5: (2S,3R)-3-Hydroxybutane-1,2,3-tricarboxylate <=> Succinate. (2S,3R)-3-Hydroxybutane-1,2,3-tricarboxylate <=> Pyruvate + Succinate (R00409, EC 4.1.3.30). Catalysed by isocitrate/methylisocitrate lyase: aceA (GT347_24410).
Step 6: Succinate <=> Fumarate. Reaction R02164 (GT347_23385, sdhC, sdhD), as in step 6 of module M00173.
Step 7: Fumarate <=> (S)-Malate. Reaction R01082 (GT347_23520, fumC), as in step 5 of module M00173.
Step 8: (S)-Malate <=> Oxaloacetate. Reaction R00342 (GT347_23410), as in step 2 of module M00168. Alternatively: (S)-Malate + Quinone <=> Oxaloacetate + Hydroquinone (R00361, EC 1.1.5.4). Catalysed by malate dehydrogenase (quinone): mqo (GT347_06610).

Entner-Doudoroff pathway, glucose-6P => glyceraldehyde-3P + pyruvate (module M00008, partly present):
Step 1: beta-D-Glucose 6-phosphate <=> D-Glucono-1,5-lactone 6-phosphate. Reaction R02736 (zwf), as in step 1 of module M00004.
Step 2: D-Glucono-1,5-lactone 6-phosphate <=> 6-Phospho-D-gluconate. Reaction R02035. No gene is listed for this step.
Step 3: 6-Phospho-D-gluconate <=> 2-Dehydro-3-deoxy-6-phospho-D-gluconate. 6-Phospho-D-gluconate <=> 2-Dehydro-3-deoxy-6-phospho-D-gluconate + H2O (R02036, EC 4.2.1.12). Catalysed by phosphogluconate dehydratase: GT347_03640.
Step 4: 2-Dehydro-3-deoxy-6-phospho-D-gluconate <=> D-Glyceraldehyde 3-phosphate + Pyruvate (R05605, EC 4.1.2.14). Catalysed by 2-dehydro-3-deoxyphosphogluconate aldolase / (4S)-4-hydroxy-2-oxoglutarate aldolase: eda (GT347_03635).

Assimilatory sulfate reduction, sulfate => H2S (module M00176, partly present):
Step 1: Sulfate <=> Adenylyl sulfate. ATP + Sulfate <=> Diphosphate + Adenylyl sulfate (R00529, EC 2.7.7.4). Catalysed by sulfate adenylyltransferase subunit 1: GT347_00375; sulfate adenylyltransferase subunit 2: cysD (GT347_00370).
Step 2: Adenylyl sulfate <=> 3'-Phosphoadenylyl sulfate. Reaction R00509. No gene is listed for this step.
Step 3: 3'-Phosphoadenylyl sulfate <=> Sulfite. Thioredoxin + 3'-Phosphoadenylyl sulfate <=> Thioredoxin disulfide + Sulfite + Adenosine 3',5'-bisphosphate (R02021, EC 1.8.4.8). Catalysed by phosphoadenosine phosphosulfate reductase: GT347_00365.
Step 4: Sulfite <=> Hydrogen sulfide. Hydrogen sulfide + 3 NADP+ + 3 H2O <=> Sulfite + 3 NADPH + 3 H+ (R00858, EC 1.8.1.2). Catalysed by sulfite reductase (NADPH) flavoprotein alpha-component: GT347_20745; sulfite reductase (NADPH) hemoprotein beta-component: GT347_00355.

Assimilatory nitrate reduction, nitrate => ammonia (module M00531, partly present):
Step 1: Nitrate <=> Nitrite. Nitrite + Acceptor + H2O <=> Nitrate + Reduced acceptor (R00798, EC 1.7.99.-). Catalysed by assimilatory nitrate reductase catalytic subunit: GT347_26090.
Step 2: Nitrite <=> Ammonia. Ammonia + 3 NAD+ + 2 H2O <=> Nitrite + 3 NADH + 3 H+ (R00787, EC 1.7.1.15). Catalysed by nitrite reductase (NADH) large subunit: nirB (GT347_21485); nitrite reductase (NADH) small subunit: nirD (GT347_21480).

Further reactions:
Acetyl-CoA <=> Malonyl-CoA. ATP + Acetyl-CoA + HCO3- <=> ADP + Orthophosphate + Malonyl-CoA (R00742, EC 6.4.1.2). Catalysed by acetyl-CoA carboxylase, biotin carboxylase subunit: accC (GT347_18610); acetyl-CoA carboxylase carboxyl transferase subunit alpha: GT347_01380; acetyl-CoA carboxylase carboxyl transferase subunit beta: GT347_23685; acetyl-CoA carboxylase biotin carboxyl carrier protein: GT347_18605; acetyl-CoA/propionyl-CoA/long-chain acyl-CoA carboxylase, biotin carboxylase, biotin carboxyl carrier protein: GT347_17610.
3-Hydroxypropionyl-CoA <=> Propenoyl-CoA. 3-Hydroxypropionyl-CoA <=> Propenoyl-CoA + H2O (R03045, EC 4.2.1.17). Catalysed by enoyl-CoA hydratase: GT347_16565.
Propanoyl-CoA <=> (S)-Methylmalonyl-CoA. ATP + Propanoyl-CoA + HCO3- <=> ADP + Orthophosphate + (S)-Methylmalonyl-CoA (R01859, EC 6.4.1.3). Catalysed by acetyl-CoA/propionyl-CoA/long-chain acyl-CoA carboxylase, biotin carboxylase, biotin carboxyl carrier protein: GT347_17610.
(R)-Methylmalonyl-CoA <=> Succinyl-CoA (R00833, EC 5.4.99.2). Catalysed by methylmalonyl-CoA mutase: scpA (GT347_24940).
2-Methylfumaryl-CoA <=> 3-Methylfumaryl-CoA (R09283, EC 5.4.1.3). Catalysed by 2-methylfumaryl-CoA isomerase: GT347_20755.
3-Methylfumaryl-CoA <=> (3S)-Citramalyl-CoA. 3-Methylfumaryl-CoA + H2O <=> (3S)-Citramalyl-CoA (R09282, EC 4.2.1.153). Catalysed by 3-methylfumaryl-CoA hydratase: GT347_01945.
(3S)-Citramalyl-CoA <=> Acetyl-CoA + Pyruvate (R00237, EC 4.1.3.25). Catalysed by malyl-CoA/(S)-citramalyl-CoA lyase: GT347_12545.
Crotonoyl-CoA <=> (S)-3-Hydroxybutanoyl-CoA. (S)-3-Hydroxybutanoyl-CoA <=> Crotonoyl-CoA + H2O (R03026, EC 4.2.1.17). Catalysed by enoyl-CoA hydratase: GT347_16565.
(S)-3-Hydroxybutanoyl-CoA <=> Acetoacetyl-CoA. (S)-3-Hydroxybutanoyl-CoA + NAD+ <=> Acetoacetyl-CoA + NADH + H+ (R01975, EC 1.1.1.35). Catalysed by 3-hydroxyacyl-CoA dehydrogenase: GT347_22330.
Acetoacetyl-CoA <=> Acetyl-CoA. 2 Acetyl-CoA <=> CoA + Acetoacetyl-CoA (R00238, EC 2.3.1.16, 2.3.1.9). Catalysed by acetyl-CoA C-acetyltransferase: GT347_04115, GT347_15655, GT347_22325.
2-Hydroxymuconate <=> gamma-Oxalocrotonate (R03966, EC 5.3.2.6). Catalysed by 4-oxalocrotonate tautomerase: GT347_12170.
2-Hydroxy-5-methyl-cis,cis-muconate <=> 2-Oxo-5-methyl-cis-muconate (R05389, EC 5.3.2.6). Catalysed by 4-oxalocrotonate tautomerase: GT347_12170.
Acetoacetyl-CoA <=> (R)-3-Hydroxybutanoyl-CoA. (R)-3-Hydroxybutanoyl-CoA + NADP+ <=> Acetoacetyl-CoA + NADPH + H+ (R01977, EC 1.1.1.36). Catalysed by acetoacetyl-CoA reductase: phbB (GT347_04110).
(2S)-Methylsuccinyl-CoA <=> 2-Methylfumaryl-CoA. (2S)-Methylsuccinyl-CoA + Electron-transferring flavoprotein <=> 2-Methylfumaryl-CoA + Reduced electron-transferring flavoprotein (R09293, EC 1.3.8.12). Catalysed by (2S)-methylsuccinyl-CoA dehydrogenase: GT347_20760.
5-Aminopentanoate <=> 5-Oxopentanoate. 5-Aminopentanoate + 2-Oxoglutarate <=> 5-Oxopentanoate + L-Glutamate (R02274, EC 2.6.1.48). Catalysed by 4-aminobutyrate aminotransferase / (S)-3-amino-2-methylpropionate transaminase / 5-aminovalerate transaminase: GT347_17255.
5-Oxopentanoate <=> Glutarate. 5-Oxopentanoate + NAD+ + H2O <=> Glutarate + NADH + H+ (R02401, EC 1.2.1.20). Catalysed by succinate-semialdehyde dehydrogenase / glutarate-semialdehyde dehydrogenase: GT347_13080, GT347_24255.
Glutarate <=> Glutaryl-CoA. Glutarate + Succinyl-CoA <=> Glutaryl-CoA + Succinate (R13035, EC 2.8.3.-). Catalysed by glutaryl-CoA transferase: GT347_19995, GT347_22640, GT347_25410.
Glutaryl-CoA <=> Crotonoyl-CoA. Glutaryl-CoA + Electron-transferring flavoprotein <=> Crotonoyl-CoA + Reduced electron-transferring flavoprotein + CO2 (R02488, EC 1.3.8.6). Catalysed by glutaryl-CoA dehydrogenase: GT347_19990.
D-Lysine <=> 6-Amino-2-oxohexanoate (R13034). Catalysed by D-lysine oxidase: GT347_18050.
2-Oxoadipate <=> (R)-2-Hydroxyglutarate. 2-Oxoadipate + Oxygen <=> (R)-2-Hydroxyglutarate + CO2 (R13011, EC 1.13.11.93). Catalysed by 2-oxoadipate dioxygenase/decarboxylase: GT347_10145.
trans-Cinnamate <=> cis-3-(3-Carboxyethenyl)-3,5-cyclohexadiene-1,2-diol. trans-Cinnamate + Oxygen + NADH + H+ <=> cis-3-(3-Carboxyethenyl)-3,5-cyclohexadiene-1,2-diol + NAD+ (R06783, EC 1.14.12.19). Catalysed by 3-phenylpropionate/trans-cinnamate dioxygenase ferredoxin reductase component: GT347_17930; 3-phenylpropionate/trans-cinnamate dioxygenase ferredoxin component: GT347_17925.
5-Carboxy-2-pentenoyl-CoA <=> (3S)-3-Hydroxyadipyl-CoA. 5-Carboxy-2-pentenoyl-CoA + H2O <=> (3S)-3-Hydroxyadipyl-CoA (R06942, EC 4.2.1.17). Catalysed by enoyl-CoA hydratase: GT347_16565.
(3S)-3-Hydroxyadipyl-CoA <=> 3-Oxoadipyl-CoA. (3S)-3-Hydroxyadipyl-CoA + NAD+ <=> 3-Oxoadipyl-CoA + NADH + H+ (R06941, EC 1.1.1.157). Catalysed by 3-hydroxybutyryl-CoA dehydrogenase: GT347_10710, GT347_22230.
3-Oxoadipyl-CoA <=> Succinyl-CoA. Succinyl-CoA + Acetyl-CoA <=> CoA + 3-Oxoadipyl-CoA (R00829, EC 2.3.1.16, 2.3.1.174). Catalysed by acetyl-CoA acyltransferase: GT347_22325; 3-oxoadipyl-CoA thiolase: pcaF (GT347_16250).
Acetate <=> Acetyl-CoA. ATP + Acetate + CoA <=> AMP + Diphosphate + Acetyl-CoA (R00235, EC 6.2.1.1). Catalysed by acetyl-CoA synthetase: acs (GT347_23570).
10-Formyltetrahydrofolate <=> 5,10-Methenyltetrahydrofolate. 5,10-Methenyltetrahydrofolate + H2O <=> 10-Formyltetrahydrofolate + H+ (R01655, EC 3.5.4.9). Catalysed by methylenetetrahydrofolate dehydrogenase (NADP+) / methenyltetrahydrofolate cyclohydrolase: folD (GT347_03795).
5,10-Methenyltetrahydrofolate <=> 5,10-Methylenetetrahydrofolate. 5,10-Methylenetetrahydrofolate + NADP+ <=> 5,10-Methenyltetrahydrofolate + NADPH (R01220, EC 1.5.1.5). Catalysed by methylenetetrahydrofolate dehydrogenase (NADP+) / methenyltetrahydrofolate cyclohydrolase: folD.
5,10-Methylenetetrahydrofolate <=> 5-Methyltetrahydrofolate. 5-Methyltetrahydrofolate + NAD+ <=> 5,10-Methylenetetrahydrofolate + NADH + H+ (R07168, EC 1.5.1.54). Catalysed by methylenetetrahydrofolate reductase (NADH): metF (GT347_17445).
(2R)-3-Sulfolactate <=> 3-Sulfopyruvate. (2R)-3-Sulfolactate + NAD+ <=> 3-Sulfopyruvate + NADH + H+ (R07136, EC 1.1.1.37). Catalysed by malate dehydrogenase: GT347_23410.
D-Galactonate <=> 2-Dehydro-3-deoxy-D-galactonate. D-Galactonate <=> 2-Dehydro-3-deoxy-D-galactonate + H2O (R03033, EC 4.2.1.6). Catalysed by galactonate dehydratase: GT347_05125, GT347_06810, dgoD (GT347_13160).
L-Aspartate <=> 4-Phospho-L-aspartate. ATP + L-Aspartate <=> ADP + 4-Phospho-L-aspartate (R00480, EC 2.7.2.4). Catalysed by aspartate kinase: GT347_01370.
4-Phospho-L-aspartate <=> L-Aspartate 4-semialdehyde. L-Aspartate 4-semialdehyde + Orthophosphate + NADP+ <=> 4-Phospho-L-aspartate + NADPH + H+ (R02291, EC 1.2.1.11). Catalysed by aspartate-semialdehyde dehydrogenase: asd (GT347_23715).
5-Carboxymethyl-2-hydroxymuconate <=> 5-Carboxy-2-oxohept-3-enedioate (R04379, EC 5.3.3.10). Catalysed by 5-carboxymethyl-2-hydroxymuconate isomerase: GT347_22815.
3-Oxopropanoate <=> Acetyl-CoA. 3-Oxopropanoate + CoA + NAD+ <=> Acetyl-CoA + CO2 + NADH + H+ (R00705, EC 1.2.1.18, 1.2.1.27). Catalysed by malonate-semialdehyde dehydrogenase (acetylating) / methylmalonate-semialdehyde dehydrogenase: mmsA (GT347_12330), mmsA (GT347_16560).
3-Oxopropanoate <=> Acetyl-CoA. 3-Oxopropanoate + CoA + NADP+ <=> Acetyl-CoA + CO2 + NADPH + H+ (R00706, EC 1.2.1.18). Catalysed by malonate-semialdehyde dehydrogenase (acetylating) / methylmalonate-semialdehyde dehydrogenase: mmsA.
(S)-Malate <=> Pyruvate + CO2. (S)-Malate + NADP+ <=> Pyruvate + CO2 + NADPH + H+ (R00216, EC 1.1.1.40). Catalysed by malate dehydrogenase (oxaloacetate-decarboxylating)(NADP+): GT347_12880, GT347_18905.
2-Oxo-2,3-dihydrofuran-5-acetate <=> 3-Oxoadipate. 2-Oxo-2,3-dihydrofuran-5-acetate + H2O <=> 3-Oxoadipate (R02991, EC 3.1.1.24). Catalysed by 3-oxoadipate enol-lactonase: GT347_07400, GT347_23180.
3-(Methylthio)propanoyl-CoA <=> 3-(Methylthio)acryloyl-CoA. 3-(Methylthio)propanoyl-CoA + Acceptor <=> 3-(Methylthio)acryloyl-CoA + Reduced acceptor (R11130, EC 1.3.99.41). Catalysed by 3-(methylsulfanyl)propanoyl-CoA dehydrogenase: GT347_07490.
Thiosulfate <=> Sulfate. Thiosulfate + 5 H2O + 8 Ferricytochrome c <=> 2 Sulfate + 8 Ferrocytochrome c + 10 H+ (R10151). Catalysed by sulfane dehydrogenase subunit SoxC: soxC (GT347_19100); S-disulfanyl-L-cysteine oxidoreductase SoxD: GT347_19105.
Anthranilate <=> Catechol. Anthranilate + Oxygen + NADH + H+ <=> Catechol + Ammonia + CO2 + NAD+ (R00823, EC 1.14.12.1). Catalysed by anthranilate 1,2-dioxygenase large subunit: GT347_17935; anthranilate 1,2-dioxygenase small subunit: GT347_17940.
Anthranilate <=> Catechol. Anthranilate + Oxygen + NADPH + H+ <=> Catechol + Ammonia + CO2 + NADP+ (R00825, EC 1.14.12.1). Catalysed by anthranilate 1,2-dioxygenase large subunit: GT347_17935; anthranilate 1,2-dioxygenase small subunit: GT347_17940.
Acetaldehyde <=> Acetate. Acetaldehyde + NAD+ + H2O <=> Acetate + NADH + H+ (R00710, EC 1.2.1.3). Catalysed by aldehyde dehydrogenase (NAD+): GT347_06370, GT347_17840, GT347_24990.
Acetaldehyde <=> Acetate. Acetaldehyde + NADP+ + H2O <=> Acetate + NADPH + H+ (R00711, EC 1.2.1.-). Catalysed by aldehyde dehydrogenase: GT347_23540.
Glycolate <=> Glyoxylate. Glycolate + NADP+ <=> Glyoxylate + NADPH + H+ (R00465, EC 1.1.1.79). Catalysed by glyoxylate/hydroxypyruvate reductase: GT347_04020, GT347_11300, GT347_13750, GT347_16610, GT347_24680.
Glycolate <=> Glyoxylate. Glycolate + Oxygen <=> Glyoxylate + Hydrogen peroxide (R00475, EC 1.1.3.15). Catalysed by glycolate dehydrogenase FAD-linked subunit: GT347_10485; glycolate dehydrogenase FAD-binding subunit: glcE (GT347_14110); glycolate dehydrogenase iron-sulfur subunit: glcF (GT347_14120).
Glycolate <=> Glyoxylate. Glycolate + Acceptor <=> Glyoxylate + Reduced acceptor (R00476, EC 1.1.99.14). Catalysed by glycolate dehydrogenase FAD-linked subunit: GT347_10485; glycolate dehydrogenase FAD-binding subunit: glcE; glycolate dehydrogenase iron-sulfur subunit: glcF.
Glycolate <=> Glyoxylate. Glycolate + NAD+ <=> Glyoxylate + NADH + H+ (R00717, EC 1.1.1.29). Catalysed by glycerate dehydrogenase: GT347_17095.
Fumarate + Acetoacetate <=> 4-Fumarylacetoacetate. Acetoacetate + Fumarate <=> 4-Fumarylacetoacetate + H2O (R01364, EC 3.7.1.2). Catalysed by fumarylacetoacetase: fahA (GT347_16910); fumarylacetoacetate (FAA) hydrolase: GT347_15075.
(S)-Malate <=> Glyoxylate. (S)-Malate + CoA <=> Acetyl-CoA + H2O + Glyoxylate (R00472, EC 2.3.3.9). Catalysed by malate synthase: GT347_12160.
Pyruvate <=> Phosphoenolpyruvate. ATP + Pyruvate <=> ADP + Phosphoenolpyruvate (R00200, EC 2.7.1.40). Catalysed by pyruvate kinase: pyk (GT347_12425).
Phosphonoacetaldehyde <=> Acetaldehyde. Phosphonoacetaldehyde + H2O <=> Acetaldehyde + Orthophosphate (R00747, EC 3.11.1.1). Catalysed by phosphonoacetaldehyde hydrolase: GT347_25755.
Pyruvate <=> Acetyl-CoA. Pyruvate + CoA + NAD+ <=> Acetyl-CoA + CO2 + NADH + H+ (R00209, EC 1.2.1.104). Catalysed by pyruvate dehydrogenase E1 component: aceE (GT347_03780); dihydrolipoyl dehydrogenase: lpdA (GT347_03765), lpdA (GT347_23890); pyruvate dehydrogenase E2 component (dihydrolipoyllysine-residue acetyltransferase): aceF (GT347_03775).
Pyruvate + Succinate semialdehyde <=> 2,4-Dihydroxyhept-2-enedioate. Succinate semialdehyde + Pyruvate <=> 2,4-Dihydroxyhept-2-enedioate (R01647, EC 4.1.2.52). Catalysed by 4-hydroxy-2-oxoheptanedioate aldolase: GT347_15490, GT347_24185, hpaI (GT347_24625), GT347_26000.
Succinate semialdehyde <=> Succinate. Succinate semialdehyde + NAD+ + H2O <=> Succinate + NADH + H+ (R00713, EC 1.2.1.16). Catalysed by succinate-semialdehyde dehydrogenase / glutarate-semialdehyde dehydrogenase: GT347_13080, GT347_24255.
Succinate semialdehyde <=> Succinate. Succinate semialdehyde + NADP+ + H2O <=> Succinate + NADPH + H+ (R00714, EC 1.2.1.16, 1.2.1.79). Catalysed by succinate-semialdehyde dehydrogenase / glutarate-semialdehyde dehydrogenase: GT347_13080, GT347_24255.
(S)-3-Hydroxybutanoyl-CoA <=> Acetoacetyl-CoA. (S)-3-Hydroxybutanoyl-CoA + NADP+ <=> Acetoacetyl-CoA + NADPH + H+ (R01976, EC 1.1.1.157). Catalysed by 3-hydroxybutyryl-CoA dehydrogenase: GT347_10710, GT347_22230.
Oxaloacetate <=> Phosphoenolpyruvate. GTP + Oxaloacetate <=> GDP + Phosphoenolpyruvate + CO2 (R00431, EC 4.1.1.32). Catalysed by phosphoenolpyruvate carboxykinase (GTP): GT347_12680.
Oxaloacetate <=> Phosphoenolpyruvate. ITP + Oxaloacetate <=> IDP + Phosphoenolpyruvate + CO2 (R00726, EC 4.1.1.32). Catalysed by phosphoenolpyruvate carboxykinase (GTP): GT347_12680.
L-Glutamate <=> L-Glutamine. 2 L-Glutamate + NADP+ <=> L-Glutamine + 2-Oxoglutarate + NADPH + H+ (R00114, EC 1.4.1.13). Catalysed by glutamate synthase (NADPH) large chain: GT347_09525; glutamate synthase (NADPH) small chain: gltD.
